One subsystem of AGORA2 Escherichia coli DEC8D, a genome-scale metabolic model of Escherichia coli DEC8D, version 2.01: 12 reactions and 17 genes.

1. ATP:2-deoxy-5-hydroxymethylcytidine-5-diphosphate phosphotransferase
   2-Deoxy-5-hydroxymethylcytidine-5-diphosphate + ATP <=> 2-Deoxy-5-hydroxymethylcytidine-5-triphosphate + ADP  (cytosol)
   Genes: WP_000963837.1

2. Cytosine Deaminase, EC 3.5.4.1
   cytosine + H2O + H+ => Ammonium + uracil  (cytosol)
   Genes: ECDEC8D_RS22700 or WP_001299008.1

3. Pyrimidine-Nucleoside Phosphorylase (Uracil), EC 2.4.2.2, 2.4.2.3
   phosphate + Uridine <=> alpha-D-Ribose 1-phosphate + uracil  (cytosol)
   Genes: ECDEC8D_RS03160 or WP_000045177.1

4. Cytidine Deaminase, EC 3.5.4.5
   Cytidine + H2O + H+ => Ammonium + Uridine  (cytosol)
   Genes: (WP_000553555.1 or ECDEC8D_RS12275) or ECDEC8D_RS21350

5. dCTP aminohydrolase (dUMP-forming)
   dCTP + 2 H2O => dUMP + Ammonium + Diphosphate  (cytosol)
   Genes: WP_000553555.1 or ECDEC8D_RS12275

6. 5-Nucleotidase (dUMP), EC 3.1.3.5, 3.1.3.89
   dUMP + H2O => Deoxyuridine + phosphate  (cytosol)
   Genes: ECDEC8D_RS08580

7. Deoxycytidine Deaminase, EC 3.5.4.5
   Deoxycytidine + H2O + H+ => Deoxyuridine + Ammonium  (cytosol)
   Genes: (WP_000553555.1 or ECDEC8D_RS12275) or ECDEC8D_RS21350

8. Dihydropyrimidinase (5, 6-Dihydrouracil), EC 3.5.2.2
   5,6-dihydrouracil + H2O => N-carbamoyl-beta-alaninate + H+  (cytosol)
   Genes: ECDEC8D_RS01030

9. Dihydropyrimidinase (Dihydrothymine), EC 3.5.2.2
   5,6-dihydrothymine + H2O => 3-Ureidoisobutyrate + H+  (cytosol)
   Genes: ECDEC8D_RS01030

10. DUTP Diphosphatase, EC 3.6.1.-, 3.6.1.23, 3.6.1.9
   dUTP + H2O => dUMP + H+ + Diphosphate  (cytosol)
   Genes: (ECDEC8D_RS03795 or WP_000976070.1) or (WP_000892317.1 or WP_001305111.1 or ECDEC8D_RS06920)

11. 5-Methylcytosine aminohydrolase, EC 3.5.4.1
   5-Methylcytosine + H2O + H+ => Ammonium + Thymine  (cytosol)
   Genes: WP_001299008.1 or ECDEC8D_RS22700

12. Thymidine Phosphorylase, EC 2.4.2.2, 2.4.2.4
   phosphate + Thymidine <=> 2-Deoxy-D-ribose 1-phosphate + Thymine  (cytosol)
   Genes: ECDEC8D_RS24685 or WP_000477811.1

Genes: WP_000963837.1, ECDEC8D_RS22700, WP_001299008.1, WP_000553555.1, ECDEC8D_RS12275, ECDEC8D_RS21350, ECDEC8D_RS01030, ECDEC8D_RS03795, WP_000976070.1, WP_000892317.1, WP_001305111.1, ECDEC8D_RS06920, ECDEC8D_RS08580, ECDEC8D_RS03160, WP_000045177.1, ECDEC8D_RS24685, WP_000477811.1

Subsystem: Pyrimidine catabolism